One subsystem of blankName (SysBioChalmers/Yarrowia_Multifactor), a genome-scale metabolic model of Yarrowia lipolytica CLIB122: 11 reactions and 10 genes.

1. D-fructose 1-phosphate D-glyceraldehyde-3-phosphate-lyase
   D-fructose 1-phosphate <=> D-glyceraldehyde + dihydroxyacetone phosphate  (cytoplasm)
   Genes: YALI0E26004g

2. D-sorbitol dehydrogenase (D-fructose producing)
   NAD + D-glucitol => H+_p+1 + NADH + D-fructose  (cytoplasm)
   Genes: YALI0E12463g

3. mannose-1-phosphate guanylyltransferase
   H+_p+1 + GTP + D-mannose 1-phosphate => diphosphate + GDP-alpha-D-mannose  (cytoplasm)
   Genes: YALI0C06490g

4. mannitol dehydrogenase
   NADP(+) + D-mannitol <=> H+_p+1 + NADPH + D-fructose  (cytoplasm)
   Genes: YALI0B16192g

5. hexokinase (D-fructose:ATP)
   ATP + D-fructose => H+_p+1 + ADP + D-fructose 6-phosphate  (cytoplasm)
   Genes: YALI0B22308g

6. 6-phosphofructo-2-kinase
   ATP + D-fructose 6-phosphate => H+_p+1 + ADP + beta-D-fructose 2,6-bisphosphate  (cytoplasm)
   Genes: YALI0F27885g or YALI0D21010g

7. fructose-2,6-bisphosphate 2-phosphatase
   H2O + beta-D-fructose 2,6-bisphosphate => phosphate + D-fructose 6-phosphate  (cytoplasm)
   Genes: YALI0E17633g

8. mannose-6-phosphate isomerase
   D-mannose 6-phosphate <=> D-fructose 6-phosphate  (cytoplasm)
   Genes: YALI0B18348g

9. hexokinase (D-mannose:ATP)
   ATP + D-mannose => H+_p+1 + ADP + D-mannose 6-phosphate  (cytoplasm)
   Genes: YALI0B22308g

10. phosphomannomutase
   D-mannose 1-phosphate <=> D-mannose 6-phosphate  (cytoplasm)
   Genes: YALI0D13112g

11. L-sorbitol dehydrogenase (L-sorbose-producing)
   NAD + L-glucitol => H+_p+1 + NADH + L-sorbose  (cytoplasm)
   Genes: YALI0E12463g

Subsystem: Fructose and mannose metabolism